Glycosphingolipid metabolism in Homo sapiens
Subsystem of blankName (QuantitativeBiology/ai-hackathon-humangem), a genome-scale metabolic model of Homo sapiens. It holds 25 reactions and 75 genes.

1. D-Glucosyl-N-acylsphingosine glucohydrolase (MAR00787), EC 3.2.1.45
   glucosylceramide pool + H2O → ceramide pool + glucose  (lysosome)
   Genes: GBA1 or SAPCD1

2. 3beta-Hydroxyandrost-5-en-17-one 3-sulfate sulfohydrolase (MAR00794), EC 3.1.6.2
   dehydroepiandrosterone sulfate + H2O → dehydroepiandrosterone + H+ + sulfate  (cytosol)
   Genes: STS

3. Sphingomyelin cholinephosphohydrolase (MAR00797), EC 3.1.4.12
   H2O + SM pool → ceramide pool + H+ + phosphocholine  (lysosome)
   Genes: SMPD3 or SMPD2 or SMPD4 or SMPD1 or ENPP7

4. MAR00808, EC 3.2.1.52
   globoside + H2O → globotriaosylceramide + N-acetylgalactosamine  (lysosome)
   Genes: HEXB or HEXD or HEXA

5. MAR00804, EC 3.2.1.52
   globotriaosylceramide + H2O → galactose + LacCer pool  (lysosome)
   Genes: HEXB or HEXD or HEXA

6. MAR00832, EC 3.2.1.23
   GM1 + H2O → galactose + GM2  (lysosome)
   Genes: LCT and GLB1L and GLB1 and TMPPE

7. MAR00835
   GM2 + GM2A → GM2A-GM2  (lysosome)
   Genes: GM2A

8. MAR00836, EC 3.2.1.52
   GM2A-GM2 + H2O → GM2A + GM3 + N-acetylgalactosamine  (lysosome)
   Genes: HEXB or HEXD or HEXA

9. MAR00826, EC 3.2.1.18
   GM3 + H2O → LacCer pool + N-acetylneuraminate  (lysosome)
   Genes: NEU2 or NEU3 or NEU4 or NEU1

10. Acylneuraminyl hydrolase (MAR00834), EC 3.2.1.18
   H2O + GM4 → D-galactosyl-N-acylsphingosine + H+ + N-acetylneuraminate  (lysosome)
   Genes: NEU2 or TICRR or NEU3 or NEU4 or NEU1

11. 3'-Phosphoadenylylsulfate:galactosylceramide 3'-sulfotransferase (MAR00792), EC 2.8.2.11
   D-galactosyl-N-acylsphingosine + PAPS → H+ + PAP + sulfatide  (lysosome)
   Genes: GAL3ST1

12. Sulfatide sulfohydrolase (MAR00790), EC 3.1.6.8
   H2O + sulfatide → D-galactosyl-N-acylsphingosine + H+ + sulfate  (lysosome)
   Genes: ARSD or ARSA or ARSL

13. MAR00793, EC 3.2.1.46
   D-galactosyl-N-acylsphingosine + H2O → ceramide pool + glucose  (lysosome)
   Genes: GALC

14. MAR00914, EC 3.2.1.46
   H2O + psychosine → galactose + sphingosine  (lysosome)
   Genes: GALC
   Evidence: PMID 8281145

15. 3'-Phosphoadenylylsulfate:galactosylsphingosine sulfotransferase (MAR00915), EC 2.8.2.11
   PAPS + psychosine ⇌ H+ + PAP + psychosine sulfate  (cytosol)
   Genes: GAL3ST1
   Evidence: PMID 1330860, 1330860, 1330860, 1330860

16. UDP-alpha-D-galactose:N-acylsphingosine D-galactosyltransferase (MAR00919), EC 2.4.1.45
   ceramide pool + UDP-galactose → D-galactosyl-N-acylsphingosine + H+ + UDP  (cytosol)
   Genes: UGT8
   Evidence: PMID 9125199, 423891, 423891, 423891, 9125199, 9125199

17. MAR00924, EC 2.4.1.-
   D-galactosyl-N-acylsphingosine + UDP-galactose → digalactosylceramide + H+ + UDP  (cytosol)
   Genes: GLT8D1 or B4GALT7 or PIGV or PIGB or POMGNT1 or B4GALT1 or UGGT2 or GALNT7 or B4GALT2 or A4GNT or B4GALT6 or PIGZ or GLT8D2 or B4GALT4 or GCNT7 or STT3A or UGGT1 or B4GALNT3 or PIGM or OGT or GBGT1 or B3GNT7 or B4GALT5 or B4GALT3 or B3GALT2 or B3GALNT2 or STT3B or B4GALNT2 or MGAT5B or B3GNT2 or B3GALT1 or FUT9 or POFUT3 or QTGAL or B3GNT4 or B3GNT5 or B3GNT8 or B3GNT3 or FUT7 or B4GALNT4 or B3GALT5 or B3GLCT or FUT4 or POFUT4 or B3GNT6 or GLT6D1 or B3GNT9 or ALG1L2
   Evidence: PMID 7930586, 7930586, 7930586

18. UDP-alpha-D-galactose:N-acylsphingosine D-galactosyltransferase (MAR00920), EC 2.4.1.45
   ceramide pool + UDP-galactose → D-galactosyl-N-acylsphingosine + H+ + UDP  (Golgi apparatus)
   Genes: UGT8
   Evidence: PMID 9125199, 423891, 423891, 423891, 9125199, 9125199

19. MAR00925, EC 2.4.1.-
   D-galactosyl-N-acylsphingosine + UDP-galactose → digalactosylceramide + H+ + UDP  (Golgi apparatus)
   Genes: GLT8D1 or B4GALT7 or PIGV or PIGB or POMGNT1 or B4GALT1 or UGGT2 or GALNT7 or B4GALT2 or A4GNT or B4GALT6 or PIGZ or GLT8D2 or B4GALT4 or GCNT7 or STT3A or UGGT1 or B4GALNT3 or PIGM or OGT or GBGT1 or B3GNT7 or B4GALT5 or B4GALT3 or B3GALT2 or B3GALNT2 or STT3B or B4GALNT2 or MGAT5B or B3GNT2 or B3GALT1 or FUT9 or POFUT3 or QTGAL or B3GNT4 or B3GNT5 or B3GNT8 or B3GNT3 or FUT7 or B4GALNT4 or B3GALT5 or B3GLCT or FUT4 or POFUT4 or B3GNT6 or GLT6D1 or B3GNT9 or ALG1L2
   Evidence: PMID 7930586, 7930586, 7930586

20. UDP-alpha-D-galactose:N-acylsphingosine D-galactosyltransferase (MAR00921), EC 2.4.1.45
   ceramide pool + UDP-galactose → D-galactosyl-N-acylsphingosine + H+ + UDP  (endoplasmic reticulum)
   Genes: UGT8
   Evidence: PMID 9125199, 423891, 423891, 423891, 9125199, 9125199

21. UDP-alpha-D-galactose:beta-D-glucosyl-(1<->1)-ceramide 4-beta-D-galactosyltransferase (MAR00926), EC 2.4.1.-
   glucosylceramide pool + UDP-galactose → H+ + LacCer pool + UDP  (cytosol)
   Genes: GLT8D1 or B4GALT7 or PIGV or PIGB or POMGNT1 or B4GALT1 or UGGT2 or GALNT7 or B4GALT2 or A4GNT or B4GALT6 or PIGZ or GLT8D2 or B4GALT4 or GCNT7 or STT3A or UGGT1 or B4GALNT3 or PIGM or OGT or GBGT1 or B3GNT7 or B4GALT5 or B4GALT3 or B3GALT2 or B3GALNT2 or STT3B or B4GALNT2 or MGAT5B or B3GNT2 or B3GALT1 or FUT9 or POFUT3 or QTGAL or B3GNT4 or B3GNT5 or B3GNT8 or B3GNT3 or FUT7 or B4GALNT4 or B3GALT5 or B3GLCT or FUT4 or POFUT4 or B3GNT6 or GLT6D1 or B3GNT9 or ALG1L2
   Evidence: PMID 11172001, 11172001, 11172001

22. N-Acylsphingosine Galactosyltransferase (MAR03248), EC 2.4.1.47
   UDP-galactose + ceramide pool → H+ + UDP + D-galactosyl-N-acylsphingosine  (extracellular)
   Evidence: PMID 423891, 9125199

23. N-Acylsphingosine Galactosyltransferase (MAR03249), EC 2.4.1.47
   UDP-galactose + ceramide pool → H+ + UDP + D-galactosyl-N-acylsphingosine  (nucleus)
   Evidence: PMID 423891, 9125199

24. Galactosylceramide Sulfotransferase (MAR03251), EC 2.8.2.11
   PAPS + psychosine → H+ + PAP + psychosine sulfate  (Golgi apparatus)
   Genes: GAL3ST1
   Evidence: PMID 1330860

25. Galactosylceramide Sulfotransferase (MAR03253), EC 2.8.2.11
   PAPS + Galactosyl Glucosyl Ceramide → PAP + lactosylceramide sulfate  (Golgi apparatus)
   Genes: GAL3ST1
   Evidence: PMID 1330860

Genes: GBA1, SAPCD1, ARSD, ARSA, ARSL, GAL3ST1, GALC, STS, SMPD3, SMPD2, SMPD4, SMPD1, ENPP7, HEXB, HEXD, HEXA, NEU2, NEU3, NEU4, NEU1, LCT, GLB1L, GLB1, TMPPE, TICRR, GM2A, UGT8, GLT8D1, B4GALT7, PIGV, PIGB, POMGNT1, B4GALT1, UGGT2, GALNT7, B4GALT2, A4GNT, B4GALT6, PIGZ, GLT8D2, B4GALT4, GCNT7, STT3A, UGGT1, B4GALNT3, PIGM, OGT, GBGT1, B3GNT7, B4GALT5, B4GALT3, B3GALT2, B3GALNT2, STT3B, B4GALNT2, MGAT5B, B3GNT2, B3GALT1, FUT9, POFUT3, QTGAL, B3GNT4, B3GNT5, B3GNT8, B3GNT3, FUT7, B4GALNT4, B3GALT5, B3GLCT, FUT4, POFUT4, B3GNT6, GLT6D1, B3GNT9, ALG1L2